KBase model GCF_000014885.1: Cofactor and Prosthetic Group Biosynthesis
Organism: Shewanella piezotolerans WP3
6 reactions and 10 genes.
The model file names no subsystems; reactions are grouped by the subsystem or pathway that their identifiers have in BiGG, VMH, KEGG or MetaCyc, so a group may be only a fragment of its pathway.

- S-Adenosyl-L-methionine + S + Dethiobiotin => L-Methionine + H+ + BIOT + 5'-Deoxyadenosine in the cytosol. Biotin synthase (EC 2.8.1.6), encoded by SWP_RS13175.
- NADH + H+ + 2-C-methyl-D-erythritol2-4-cyclodiphosphate => H2O + NAD + 1-Hydroxy-2-methyl-2-butenyl 4-diphosphate in the cytosol. 2C-methyl-D-erythritol 2,4 cyclodiphosphate dehydratase, encoded by SWP_RS06430.
- 3 Fumarate + ProtoporphyrinogenIX <=> 3 Succinate + Protoporphyrin in the cytosol. protoporphyrinogen oxidase (anaerobic) (EC 1.3.3.4), encoded by SWP_RS00250 and SWP_RS18050 and SWP_RS00240.
- ATP + L-Tyrosine + L-Cysteine + 1-deoxy-D-xylulose5-phosphate => H2O + CO2 + PPi + AMP + L-Alanine + 2 H+ + 4-Methyl-5--2-phosphoethyl-thiazole + 4-Hydroxy-benzylalcohol in the cytosol. thiazole phosphate synthesis, encoded by SWP_RS01220 and SWP_RS20500 and SWP_RS10435 and SWP_RS10445 and SWP_RS00190.
- H2O + NAD + AIR => NADH + 2 Formate + 4 H+ + 4-Amino-5-phosphomethyl-2-methylpyrimidine in the cytosol. 4-amino-2-methyl-5-phosphomethylpyrimidine synthetase, no gene assigned.
- S-Adenosyl-L-methionine + 2-Demethylmenaquinone 8 => S-Adenosyl-homocysteine + H+ + Menaquinone 8 in the cytosol. S-adenosylmethione:2-demethylmenaquinone methyltransferase, no gene assigned.